One subsystem of blankName (saracardoso/Metabolic_Models), a genome-scale metabolic model of Homo sapiens: 76 reactions and 13 genes.

- H2O + keratan sulfate I => 6-deoxy-L-galactose + keratan sulfate I, degradation product 1 in the extracellular. MAR07373 (EC 3.2.1.51), encoded by FUCA2 or FUCA1. MetaNetX MNXR99685.
- H2O + keratan sulfate I => 6-deoxy-L-galactose + keratan sulfate I, degradation product 1 in the lysosome. MAR07375 (EC 3.2.1.51), encoded by FUCA2 or FUCA1. MetaNetX MNXR99685.
- H2O + keratan sulfate I, degradation product 1 => [protein]-L-asparagine + keratan sulfate I, degradation product 2 in the lysosome. MAR07376 (EC 3.5.1.26), encoded by AGA. MetaNetX MNXR100044.
- H2O + keratan sulfate I, degradation product 2 => keratan sulfate I, degradation product 3 + N-acetylglucosamine in the lysosome. MAR07377 (EC 3.2.1.96), encoded by ENGASE. MetaNetX MNXR97921.
- H2O + keratan sulfate I, degradation product 3 => keratan sulfate I, degradation product 4 + N-acetylneuraminate in the lysosome. MAR07378 (EC 3.1.6.4, 3.2.1.18, 3.2.1.23, 3.4.16.5), encoded by CTSA and GALNS and GLB1 and NEU1. MetaNetX MNXR104386.
- H2O + keratan sulfate I, degradation product 4 => H+ + keratan sulfate I, degradation product 5 + sulfate in the lysosome. MAR07379 (EC 3.1.6.4, 3.2.1.18, 3.2.1.23, 3.4.16.5), encoded by CTSA and GALNS and GLB1 and NEU1. MetaNetX MNXR104209.
- 2 H2O + keratan sulfate I, degradation product 5 => 2 galactose + keratan sulfate I, degradation product 6 in the lysosome. MAR07380 (EC 3.1.6.4, 3.2.1.18, 3.2.1.23, 3.4.16.5), encoded by CTSA and GALNS and GLB1 and NEU1. MetaNetX MNXR99946.
- H2O + keratan sulfate I, degradation product 6 => H+ + keratan sulfate I, degradation product 7 + sulfate in the lysosome. MAR07381 (EC 3.1.6.14), encoded by GNS. MetaNetX MNXR104210.
- 2 H2O + keratan sulfate I, degradation product 7 => keratan sulfate I, degradation product 8 + 2 N-acetylglucosamine in the lysosome. MAR07383 (EC 3.2.1.52), encoded by HEXB or HEXD or HEXA. MetaNetX MNXR101809.
- H2O + keratan sulfate I, degradation product 8 => galactose + keratan sulfate I, degradation product 9 in the lysosome. MAR07384 (EC 3.1.6.4, 3.2.1.18, 3.2.1.23, 3.4.16.5), encoded by CTSA and GALNS and GLB1 and NEU1. MetaNetX MNXR99947.
- H2O + keratan sulfate I, degradation product 9 => H+ + keratan sulfate I, degradation product 10 + sulfate in the lysosome. MAR07385 (EC 3.1.6.14), encoded by GNS. MetaNetX MNXR104211.
- H2O + keratan sulfate I, degradation product 10 => keratan sulfate I, degradation product 11 + N-acetylglucosamine in the lysosome. MAR07386 (EC 3.2.1.52), encoded by HEXB or HEXD or HEXA. MetaNetX MNXR101810.
- H2O + keratan sulfate I, degradation product 11 => galactose + keratan sulfate I, degradation product 12 in the lysosome. MAR07388 (EC 3.1.6.4, 3.2.1.18, 3.2.1.23, 3.4.16.5), encoded by CTSA and GALNS and GLB1 and NEU1. MetaNetX MNXR99948.
- H2O + keratan sulfate I, degradation product 12 => H+ + keratan sulfate I, degradation product 13 + sulfate in the lysosome. MAR07389 (EC 3.1.6.14), encoded by GNS. MetaNetX MNXR104212.
- H2O + keratan sulfate I, degradation product 13 => keratan sulfate I, degradation product 14 + N-acetylglucosamine in the lysosome. MAR07390 (EC 3.2.1.52), encoded by HEXB or HEXD or HEXA. MetaNetX MNXR101811.
- H2O + keratan sulfate I, degradation product 14 => galactose + keratan sulfate I, degradation product 15 in the lysosome. MAR07392 (EC 3.1.6.4, 3.2.1.18, 3.2.1.23, 3.4.16.5), encoded by CTSA and GALNS and GLB1 and NEU1. MetaNetX MNXR99949.
- H2O + keratan sulfate I, degradation product 15 => H+ + keratan sulfate I, degradation product 16 + sulfate in the lysosome. MAR07393 (EC 3.1.6.14), encoded by GNS. MetaNetX MNXR104213.
- H2O + keratan sulfate I, degradation product 16 => keratan sulfate I, degradation product 17 + N-acetylglucosamine in the lysosome. MAR07394 (EC 3.2.1.52), encoded by HEXB or HEXD or HEXA. MetaNetX MNXR101812.
- H2O + keratan sulfate I, degradation product 17 => galactose + keratan sulfate I, degradation product 18 in the lysosome. MAR07396 (EC 3.1.6.4, 3.2.1.18, 3.2.1.23, 3.4.16.5), encoded by CTSA and GALNS and GLB1 and NEU1. MetaNetX MNXR99950.
- H2O + keratan sulfate I, degradation product 18 => H+ + keratan sulfate I, degradation product 19 + sulfate in the lysosome. MAR07397 (EC 3.1.6.14), encoded by GNS. MetaNetX MNXR104214.
- H2O + keratan sulfate I, degradation product 19 => keratan sulfate I, degradation product 20 + N-acetylglucosamine in the lysosome. MAR07399 (EC 3.2.1.52), encoded by HEXB or HEXD or HEXA. MetaNetX MNXR101813.
- H2O + keratan sulfate I, degradation product 20 => galactose + keratan sulfate I, degradation product 21 in the lysosome. MAR07400 (EC 3.1.6.4, 3.2.1.18, 3.2.1.23, 3.4.16.5), encoded by CTSA and GALNS and GLB1 and NEU1. MetaNetX MNXR99951.
- H2O + keratan sulfate I, degradation product 21 => H+ + keratan sulfate I, degradation product 22 + sulfate in the lysosome. MAR07401 (EC 3.1.6.14), encoded by GNS. MetaNetX MNXR104215.
- H2O + keratan sulfate I, degradation product 22 => keratan sulfate I, degradation product 23 + N-acetylglucosamine in the lysosome. MAR07402 (EC 3.2.1.52), encoded by HEXB or HEXD or HEXA. MetaNetX MNXR101814.
- H2O + keratan sulfate I, degradation product 23 => galactose + keratan sulfate I, degradation product 24 in the lysosome. MAR07404 (EC 3.1.6.4, 3.2.1.18, 3.2.1.23, 3.4.16.5), encoded by CTSA and GALNS and GLB1 and NEU1. MetaNetX MNXR99952.
- H2O + keratan sulfate I, degradation product 24 => H+ + keratan sulfate I, degradation product 25 + sulfate in the lysosome. MAR07405 (EC 3.1.6.14), encoded by GNS. MetaNetX MNXR104216.
- H2O + keratan sulfate I, degradation product 25 => keratan sulfate I, degradation product 26 + N-acetylglucosamine in the lysosome. MAR07406 (EC 3.2.1.52), encoded by HEXB or HEXD or HEXA. MetaNetX MNXR101815.
- H2O + keratan sulfate I, degradation product 26 => galactose + keratan sulfate I, degradation product 27 in the lysosome. MAR07408 (EC 3.1.6.4, 3.2.1.18, 3.2.1.23, 3.4.16.5), encoded by CTSA and GALNS and GLB1 and NEU1. MetaNetX MNXR99934.
- H2O + keratan sulfate I, degradation product 27 => H+ + keratan sulfate I, degradation product 28 + sulfate in the lysosome. MAR07409 (EC 3.1.6.14), encoded by GNS. MetaNetX MNXR104217.
- H2O + keratan sulfate I, degradation product 28 => keratan sulfate I, degradation product 29 + N-acetylglucosamine in the lysosome. MAR07410 (EC 3.2.1.52), encoded by HEXB or HEXD or HEXA. MetaNetX MNXR101816.
- H2O + keratan sulfate I, degradation product 29 => galactose + keratan sulfate I, degradation product 30 in the lysosome. MAR07412 (EC 3.1.6.4, 3.2.1.18, 3.2.1.23, 3.4.16.5), encoded by CTSA and GALNS and GLB1 and NEU1. MetaNetX MNXR99935.
- H2O + keratan sulfate I, degradation product 30 => H+ + keratan sulfate I, degradation product 31 + sulfate in the lysosome. MAR07413 (EC 3.1.6.14), encoded by GNS. MetaNetX MNXR104218.
- H2O + keratan sulfate I, degradation product 31 => keratan sulfate I, degradation product 32 + N-acetylglucosamine in the lysosome. MAR07414 (EC 3.2.1.52), encoded by HEXB or HEXD or HEXA. MetaNetX MNXR101817.
- H2O + keratan sulfate I, degradation product 32 => galactose + keratan sulfate I, degradation product 33 in the lysosome. MAR07416 (EC 3.1.6.4, 3.2.1.18, 3.2.1.23, 3.4.16.5), encoded by CTSA and GALNS and GLB1 and NEU1. MetaNetX MNXR99936.
- H2O + keratan sulfate I, degradation product 33 => H+ + keratan sulfate I, degradation product 34 + sulfate in the lysosome. MAR07417 (EC 3.1.6.14), encoded by GNS. MetaNetX MNXR104220.
- H2O + keratan sulfate I, degradation product 34 => keratan sulfate I, degradation product 35 + N-acetylglucosamine in the lysosome. MAR07419 (EC 3.2.1.52), encoded by HEXB or HEXD or HEXA. MetaNetX MNXR101818.
- H2O + keratan sulfate I, degradation product 35 => galactose + keratan sulfate I, degradation product 36 in the lysosome. MAR07420 (EC 3.1.6.4, 3.2.1.18, 3.2.1.23, 3.4.16.5), encoded by CTSA and GALNS and GLB1 and NEU1. MetaNetX MNXR99937.
- H2O + keratan sulfate I, degradation product 36 => H+ + keratan sulfate I, degradation product 37 + sulfate in the lysosome. MAR07421 (EC 3.1.6.14), encoded by GNS. MetaNetX MNXR104221.
- H2O + keratan sulfate I, degradation product 37 => keratan sulfate I, degradation product 38 + N-acetylglucosamine in the lysosome. MAR07422 (EC 3.2.1.52), encoded by HEXB or HEXD or HEXA. MetaNetX MNXR101820.
- H2O + keratan sulfate I, degradation product 38 => galactose + keratan sulfate I, degradation product 39 in the lysosome. MAR07424 (EC 3.1.6.4, 3.2.1.18, 3.2.1.23, 3.4.16.5), encoded by CTSA and GALNS and GLB1 and NEU1. MetaNetX MNXR99938.
- H2O + keratan sulfate I, degradation product 39 => keratan sulfate I, degradation product 40 + N-acetylglucosamine in the lysosome. MAR07425 (EC 3.2.1.52), encoded by HEXB or HEXD or HEXA. MetaNetX MNXR101821.
- H2O + keratan sulfate I, degradation product 40 => galactose + keratan sulfate I, degradation product 41 in the lysosome. MAR07426 (EC 3.1.6.4, 3.2.1.18, 3.2.1.23, 3.4.16.5), encoded by CTSA and GALNS and GLB1 and NEU1. MetaNetX MNXR99939.
- H2O + keratan sulfate I, degradation product 41 => (alpha-D-mannosyl)2-beta-D-mannosyl-N-acetylglucosamine + N-acetylglucosamine in the lysosome. MAR07427 (EC 3.2.1.52), encoded by HEXB or HEXD or HEXA. MetaNetX MNXR101822.
- 2 H2O + keratan sulfate I, degradation product 36 => H+ + keratan sulfate I, degradation product 38 + N-acetylglucosamine + sulfate in the lysosome. MAR07423 (EC 3.2.1.52), encoded by HEXB or HEXD or HEXA. MetaNetX MNXR101845.
- 2 H2O + keratan sulfate I, degradation product 33 => H+ + keratan sulfate I, degradation product 35 + N-acetylglucosamine + sulfate in the lysosome. MAR07418 (EC 3.2.1.52), encoded by HEXB or HEXD or HEXA. MetaNetX MNXR101844.
- 2 H2O + keratan sulfate I, degradation product 30 => H+ + keratan sulfate I, degradation product 32 + N-acetylglucosamine + sulfate in the lysosome. MAR07415 (EC 3.2.1.52), encoded by HEXB or HEXD or HEXA. MetaNetX MNXR101843.
- 2 H2O + keratan sulfate I, degradation product 27 => H+ + keratan sulfate I, degradation product 29 + N-acetylglucosamine + sulfate in the lysosome. MAR07411 (EC 3.2.1.52), encoded by HEXB or HEXD or HEXA. MetaNetX MNXR101842.
- 2 H2O + keratan sulfate I, degradation product 24 => H+ + keratan sulfate I, degradation product 26 + N-acetylglucosamine + sulfate in the lysosome. MAR07407 (EC 3.2.1.52), encoded by HEXB or HEXD or HEXA. MetaNetX MNXR101841.
- 2 H2O + keratan sulfate I, degradation product 21 => H+ + keratan sulfate I, degradation product 23 + N-acetylglucosamine + sulfate in the lysosome. MAR07403 (EC 3.2.1.52), encoded by HEXB or HEXD or HEXA. MetaNetX MNXR101840.
- 2 H2O + keratan sulfate I, degradation product 18 => H+ + keratan sulfate I, degradation product 20 + N-acetylglucosamine + sulfate in the lysosome. MAR07398 (EC 3.2.1.52), encoded by HEXB or HEXD or HEXA. MetaNetX MNXR101839.
- 2 H2O + keratan sulfate I, degradation product 15 => H+ + keratan sulfate I, degradation product 17 + N-acetylglucosamine + sulfate in the lysosome. MAR07395 (EC 3.2.1.52), encoded by HEXB or HEXD or HEXA. MetaNetX MNXR101838.
- 2 H2O + keratan sulfate I, degradation product 12 => H+ + keratan sulfate I, degradation product 14 + N-acetylglucosamine + sulfate in the lysosome. MAR07391 (EC 3.2.1.52), encoded by HEXB or HEXD or HEXA. MetaNetX MNXR101837.
- 2 H2O + keratan sulfate I, degradation product 9 => H+ + keratan sulfate I, degradation product 11 + N-acetylglucosamine + sulfate in the lysosome. MAR07387 (EC 3.2.1.52), encoded by HEXB or HEXD or HEXA. MetaNetX MNXR101836.
- 3 H2O + keratan sulfate I, degradation product 6 => H+ + keratan sulfate I, degradation product 8 + 2 N-acetylglucosamine + sulfate in the lysosome. MAR07382 (EC 3.2.1.52), encoded by HEXB or HEXD or HEXA. MetaNetX MNXR101857.
- H2O + keratan sulfate II (core 2-linked) => keratan sulfate II (core 2-linked), degradation product 1 + N-acetylneuraminate in the lysosome. MAR07455 (EC 3.1.6.4, 3.2.1.18, 3.2.1.23, 3.4.16.5), encoded by CTSA and GALNS and GLB1 and NEU1. MetaNetX MNXR104387.
- H2O + keratan sulfate II (core 2-linked), degradation product 1 => H+ + keratan sulfate II (core 2-linked), degradation product 2 + sulfate in the lysosome. MAR07456 (EC 3.1.6.4, 3.2.1.18, 3.2.1.23, 3.4.16.5), encoded by CTSA and GALNS and GLB1 and NEU1. MetaNetX MNXR104222.
- 2 H2O + keratan sulfate II (core 2-linked), degradation product 2 => 2 galactose + keratan sulfate II (core 2-linked), degradation product 3 in the lysosome. MAR07457 (EC 3.1.6.4, 3.2.1.18, 3.2.1.23, 3.4.16.5), encoded by CTSA and GALNS and GLB1 and NEU1. MetaNetX MNXR99940.
- H2O + keratan sulfate II (core 2-linked), degradation product 3 => H+ + keratan sulfate II (core 2-linked), degradation product 4 + sulfate in the lysosome. MAR07458 (EC 3.1.6.14), encoded by GNS. MetaNetX MNXR104223.
- H2O + keratan sulfate II (core 2-linked), degradation product 4 => keratan sulfate II (core 2-linked), degradation product 5 + N-acetylglucosamine in the lysosome. MAR07460 (EC 3.2.1.52), encoded by HEXB or HEXD or HEXA. MetaNetX MNXR101823.
- H2O + keratan sulfate II (core 2-linked), degradation product 5 => galactose + keratan sulfate II (core 2-linked), degradation product 6 in the lysosome. MAR07461 (EC 3.1.6.4, 3.2.1.18, 3.2.1.23, 3.4.16.5), encoded by CTSA and GALNS and GLB1 and NEU1. MetaNetX MNXR99941.
- 2 H2O + keratan sulfate II (core 2-linked), degradation product 6 => H+ + keratan sulfate II (core 2-linked), degradation product 8 + N-acetylglucosamine + sulfate in the lysosome. MAR07462 (EC 3.2.1.52), encoded by HEXB or HEXD or HEXA. MetaNetX MNXR101848.
- H2O + keratan sulfate II (core 2-linked), degradation product 8 => galactose + keratan sulfate II (core 2-linked), degradation product 9 in the lysosome. MAR07465 (EC 3.1.6.4, 3.2.1.18, 3.2.1.23, 3.4.16.5), encoded by CTSA and GALNS and GLB1 and NEU1. MetaNetX MNXR99942.
- H2O + keratan sulfate II (core 2-linked), degradation product 9 => F1alpha + N-acetylglucosamine in the lysosome. MAR07466 (EC 3.2.1.52), encoded by HEXB or HEXD or HEXA. MetaNetX MNXR101825.
- F1alpha + H2O => core 6 + galactose in the lysosome. MAR07467 (EC 3.1.6.4, 3.2.1.18, 3.2.1.23, 3.4.16.5), encoded by CTSA and GALNS and GLB1 and NEU1. MetaNetX MNXR99943.
- core 6 + H2O => N-acetylglucosamine + Tn-antigen in the lysosome. MAR07468, no gene assigned. MetaNetX MNXR101903.
- H+ + Tn-antigen + UDP => [protein]-L-serine + UDP-N-acetyl-D-galactosamine in the lysosome. MAR07469 (EC 3.2.1.49), encoded by NAGA. MetaNetX MNXR100001. Closed in the default model.
- H+ + Tn-antigen + UDP => UDP-N-acetyl-D-galactosamine + Protein-Linked Serine Or Threonine Residue (O-Glycosylation Site) in the lysosome. N-Acetylgalactosaminidase, Alpha- (EC 3.2.1.49), encoded by NAGA. PMID 2174888, 2551294. MetaNetX MNXR100001.
- H2O + keratan sulfate II (core 2-linked), degradation product 6 => H+ + keratan sulfate II (core 2-linked), degradation product 7 + sulfate in the lysosome. MAR07463 (EC 3.1.6.14), encoded by GNS. MetaNetX MNXR104224.
- H2O + keratan sulfate II (core 2-linked), degradation product 7 => keratan sulfate II (core 2-linked), degradation product 8 + N-acetylglucosamine in the lysosome. MAR07464 (EC 3.2.1.52), encoded by HEXB or HEXD or HEXA. MetaNetX MNXR101824.
- 2 H2O + keratan sulfate II (core 2-linked), degradation product 3 => H+ + keratan sulfate II (core 2-linked), degradation product 5 + N-acetylglucosamine + sulfate in the lysosome. MAR07459 (EC 3.2.1.52), encoded by HEXB or HEXD or HEXA. MetaNetX MNXR101847.
- H2O + keratan sulfate II (core 4-linked) => keratan sulfate II (core 4-linked), degradation product 1 + N-acetylneuraminate in the lysosome. MAR07484 (EC 3.1.6.4, 3.2.1.18, 3.2.1.23, 3.4.16.5), encoded by CTSA and GALNS and GLB1 and NEU1. MetaNetX MNXR104388.
- H2O + keratan sulfate II (core 4-linked), degradation product 1 => H+ + keratan sulfate II (core 4-linked), degradation product 2 + sulfate in the lysosome. MAR07485 (EC 3.1.6.4, 3.2.1.18, 3.2.1.23, 3.4.16.5), encoded by CTSA and GALNS and GLB1 and NEU1. MetaNetX MNXR104225.
- 2 H2O + keratan sulfate II (core 4-linked), degradation product 2 => 2 galactose + keratan sulfate II (core 4-linked), degradation product 3 in the lysosome. MAR07486 (EC 3.1.6.4, 3.2.1.18, 3.2.1.23, 3.4.16.5), encoded by CTSA and GALNS and GLB1 and NEU1. MetaNetX MNXR99945.
- H2O + keratan sulfate II (core 4-linked), degradation product 3 => H+ + keratan sulfate II (core 4-linked), degradation product 4 + sulfate in the lysosome. MAR07487 (EC 3.1.6.14), encoded by GNS. MetaNetX MNXR104226.
- 2 H2O + keratan sulfate II (core 4-linked), degradation product 4 => keratan sulfate II (core 2-linked), degradation product 5 + 2 N-acetylglucosamine in the lysosome. MAR07489 (EC 3.2.1.52), encoded by HEXB or HEXD or HEXA. MetaNetX MNXR101826.
- 3 H2O + keratan sulfate II (core 4-linked), degradation product 3 => H+ + keratan sulfate II (core 2-linked), degradation product 5 + 2 N-acetylglucosamine + sulfate in the lysosome. MAR07488 (EC 3.2.1.52), encoded by HEXB or HEXD or HEXA. MetaNetX MNXR101849.

Subsystem: Keratan sulfate degradation